AGORA2 Helicobacter pylori Hp H 4: Galactose metabolism
Organism: Helicobacter pylori Hp H 4
4 reactions and 8 genes.
Reactions are grouped by the subsystem they have in other AGORA2 strains.

- 2-Dehydro-3-deoxy-D-galactonate 6-phosphate ⇌ Glyceraldehyde 3-phosphate + Pyruvate in the cytoplasm. 2-dehydro-3-deoxy-6-phosphogalactonate aldolase (EC 4.1.2.21), encoded by WP_000850901.1 or DV46_RS09935 or DV46_RS06030.
- D-Glucose 1-phosphate + H+ + UTP ⇌ Diphosphate + UDPglucose in the cytoplasm. UTP-Glucose-1-Phosphate Uridylyltransferase (EC 2.7.7.9), encoded by WP_000591496.1 or DV46_RS07920.
- UDPglucose ⇌ UDP-D-galactose(2-) in the cytoplasm. UDPglucose 4-Epimerase (EC 5.1.3.2), encoded by WP_001186102.1 or DV46_RS05145.
- 1,4-Lactone + H2O ⇌ 4-Hydroxyacid + H+ in the cytoplasm. 1,4-Lactone hydroxyacylhydrolase, encoded by WP_000173979.1.